EMBL GEMs Lachnoanaerobaculum saburreum DNF00896: Transport
Organism: Lachnoanaerobaculum saburreum DNF00896
76 reactions and 76 genes.
The model file names no subsystems; reactions are grouped by the subsystem or pathway that their identifiers have in BiGG, VMH, KEGG or MetaCyc, so a group may be only a fragment of its pathway.

1. 6 Phospho D gluconate transport inout via proton symport
   H+ [extracellular space] + 6-Phospho-D-gluconate [extracellular space] <=> 6-Phospho-D-gluconate [cytosol] + H+ [cytosol]

2. L-arabinose transport via ABC system, EC 3.6.3.17
   ATP [cytosol] + H2O [cytosol] + L-Arabinose [extracellular space] => ADP [cytosol] + L-Arabinose [cytosol] + H+ [cytosol] + Phosphate [cytosol]
   Genes: WP_040458257.1 and WP_060930118.1 and WP_060931042.1

3. L-arabinose transport via proton symport
   L-Arabinose [extracellular space] + H+ [extracellular space] <=> L-Arabinose [cytosol] + H+ [cytosol]
   Genes: WP_060932052.1

4. L asparagine reversible transport via proton symport
   L-Asparagine [extracellular space] + H+ [extracellular space] <=> L-Asparagine [cytosol] + H+ [cytosol]

5. Calcium efflux  via ABC system, EC 3.6.3, 3.6.3.8
   ATP [cytosol] + Calcium [cytosol] + H2O [cytosol] => ADP [cytosol] + H+ [cytosol] + Phosphate [cytosol] + Calcium [extracellular space]
   Genes: WP_060931133.1

6. Cadmium transport out via ABC system, EC 3.6.3.46
   ATP [cytosol] + Cadmium [cytosol] + H2O [cytosol] => ADP [cytosol] + H+ [cytosol] + Phosphate [cytosol] + Cadmium [extracellular space]
   Genes: WP_060930596.1 or WP_060930945.1 or WP_060931877.1

7. Oligo-cellulose (6) transport via ABC system
   ATP [cytosol] + H2O [cytosol] + Cellulose (n=6 repeating units) [extracellular space] => ADP [cytosol] + H+ [cytosol] + Phosphate [cytosol] + Cellulose (n=6 repeating units) [cytosol]

8. Choline sulfate transport in via ABC system
   ATP [cytosol] + H2O [cytosol] + Choline sulfate [extracellular space] => ADP [cytosol] + H+ [cytosol] + Phosphate [cytosol] + Choline sulfate [cytosol]

9. Citrate transport in via Zn complex
   Citrate [extracellular space] + H+ [extracellular space] + Zinc [extracellular space] => Citrate [cytosol] + H+ [cytosol] + Zinc [cytosol]

10. CMP transport inout via proton symport
   CMP [extracellular space] + H+ [extracellular space] <=> CMP [cytosol] + H+ [cytosol]

11. COAt
   CoA [extracellular space] <=> CoA [cytosol]

12. D-alanine transport via proton symport
   D-Alanine [extracellular space] + H+ [extracellular space] <=> D-Alanine [cytosol] + H+ [cytosol]
   Genes: WP_060931094.1

13. Dextrin transport in via proton symport
   H+ [extracellular space] + Dextrin [extracellular space] => H+ [cytosol] + Dextrin [cytosol]

14. Dihydroxyacetone transport via facilitated diffusion
   Dihydroxyacetone [extracellular space] <=> Dihydroxyacetone [cytosol]

15. Dipeptide transport via ABC system  cgly
   ATP [cytosol] + H2O [cytosol] + Cys-Gly [extracellular space] => ADP [cytosol] + Cys-Gly [cytosol] + H+ [cytosol] + Phosphate [cytosol]
   Genes: WP_040458337.1 and WP_060932060.1 and WP_060932062.1 and WP_060932063.1

16. D-serine transport via proton symport
   H+ [extracellular space] + D-Serine [extracellular space] <=> H+ [cytosol] + D-Serine [cytosol]
   Genes: WP_060931094.1

17. DTMP transport inout via proton symport
   DTMP [extracellular space] + H+ [extracellular space] <=> DTMP [cytosol] + H+ [cytosol]

18. Iron (II) transport via ABC system
   ATP [cytosol] + H2O [cytosol] + Fe2+ [extracellular space] => ADP [cytosol] + Fe2+ [cytosol] + H+ [cytosol] + Phosphate [cytosol]
   Genes: WP_009445240.1 or WP_060931720.1 or WP_060932304.1 or (WP_009446352.1 and WP_060931720.1)

19. Folate transport via proton simport
   H+ [extracellular space] + Folate [extracellular space] <=> H+ [cytosol] + Folate [cytosol]

20. Formate transport in via proton symport
   Formate [extracellular space] + H+ [extracellular space] => Formate [cytosol] + H+ [cytosol]
   Genes: WP_060931499.1

21. D-fructose transport via PEP:Pyr PTS
   Phosphoenolpyruvate [cytosol] + D-Fructose [extracellular space] => D-Fructose 1-phosphate [cytosol] + Pyruvate [cytosol]
   Genes: WP_060930403.1 or (WP_060930117.1 and WP_060930403.1 and WP_060932279.1)

22. D-galactose transport via ABC system, EC 3.6.3.17
   ATP [cytosol] + H2O [cytosol] + D-Galactose [extracellular space] => ADP [cytosol] + D-Galactose [cytosol] + H+ [cytosol] + Phosphate [cytosol]
   Genes: WP_009445219.1 or (WP_009445217.1 and WP_009445219.1 and WP_060931242.1)

23. Galactitol transport via PEP:Pyr PTS
   Phosphoenolpyruvate [cytosol] + Galactitol [extracellular space] => Galactitol 1-phosphate [cytosol] + Pyruvate [cytosol]

24. D-galacturonate transport via proton symport, reversible
   D-Galacturonate [extracellular space] + H+ [extracellular space] <=> D-Galacturonate [cytosol] + H+ [cytosol]

25. D-glucosamine transport via PEP:Pyr PTS
   Phosphoenolpyruvate [cytosol] + D-Glucosamine [extracellular space] => D-Glucosamine 6-phosphate [cytosol] + Pyruvate [cytosol]
   Genes: WP_060930117.1 and WP_060931378.1 and WP_060932279.1

26. D-gluconate transport via proton symport, reversible
   D-Gluconate [extracellular space] + H+ [extracellular space] <=> D-Gluconate [cytosol] + H+ [cytosol]
   Genes: WP_060930320.1 or WP_060931072.1

27. L-glutamine transport via ABC system, EC 3.6.3.21
   ATP [cytosol] + H2O [cytosol] + L-Glutamine [extracellular space] => ADP [cytosol] + L-Glutamine [cytosol] + H+ [cytosol] + Phosphate [cytosol]
   Genes: WP_009445018.1 and WP_060931086.1 and WP_060931087.1 and WP_060931088.1

28. L-glutamate transport via ABC system, EC 3.6.3.21
   ATP [cytosol] + H2O [cytosol] + L-Glutamate [extracellular space] => ADP [cytosol] + L-Glutamate [cytosol] + H+ [cytosol] + Phosphate [cytosol]
   Genes: WP_060930820.1 and WP_060930821.1

29. L glutamate transport via proton symport  reversible
   L-Glutamate [extracellular space] + H+ [extracellular space] <=> L-Glutamate [cytosol] + H+ [cytosol]
   Genes: WP_060931840.1 or WP_082749777.1

30. Glucan transport via ATP transporter
   ATP [cytosol] + H2O [cytosol] + Beta-1,3/1,4-glucan (Barley, n=6, Glc beta1->3,4 Glc) [extracellular space] => ADP [cytosol] + H+ [cytosol] + Phosphate [cytosol] + Beta-1,3/1,4-glucan (Barley, n=6, Glc beta1->3,4 Glc) [cytosol]

31. Glucan transport via ATP transporter
   ATP [cytosol] + H2O [cytosol] + Beta-1,3/1,4-glucan (Barley, n=4, Glc beta1->3,4 Glc) [extracellular space] => ADP [cytosol] + H+ [cytosol] + Phosphate [cytosol] + Beta-1,3/1,4-glucan (Barley, n=4, Glc beta1->3,4 Glc) [cytosol]

32. Na+/glutamate symport
   L-Glutamate [extracellular space] + Sodium [extracellular space] => L-Glutamate [cytosol] + Sodium [cytosol]
   Genes: WP_060931840.1 or WP_082749777.1

33. Glycine betaine transport via proton symport, reversible
   Glycine betaine [extracellular space] + H+ [extracellular space] <=> Glycine betaine [cytosol] + H+ [cytosol]

34. Hexadecanoate transport via proton symport
   H+ [periplasm] + Hexadecanoate (n-C16:0) [periplasm] => H+ [cytosol] + Hexadecanoate (n-C16:0) [cytosol]
   Genes: WP_060930223.1

35. L histidine reversible transport via proton symport
   H+ [extracellular space] + L-Histidine [extracellular space] <=> H+ [cytosol] + L-Histidine [cytosol]

36. Indoleacetaldehyde transport  extracellular
   Indole 3 acetaldehyde [cytosol] <=> Indole 3 acetaldehyde [extracellular space]

37. L isoleucine reversible transport via proton symport
   H+ [extracellular space] + L-Isoleucine [extracellular space] <=> H+ [cytosol] + L-Isoleucine [cytosol]
   Genes: WP_060930324.1 or (WP_060930305.1 and WP_060930306.1)

38. L leucine reversible transport via proton symport
   H+ [extracellular space] + L-Leucine [extracellular space] <=> H+ [cytosol] + L-Leucine [cytosol]
   Genes: WP_060930324.1 or (WP_060930305.1 and WP_060930306.1)

39. L LACt3
   L-Lactate [cytosol] + H+ [extracellular space] => H+ [cytosol] + L-Lactate [extracellular space]

40. Laminoribiose transport via ABC-transporter
   ATP [cytosol] + H2O [cytosol] + Laminaribiose [extracellular space] => ADP [cytosol] + H+ [cytosol] + Phosphate [cytosol] + Laminaribiose [cytosol]

41. Maltose transport via ABC system, EC 3.6.3.19
   ATP [cytosol] + H2O [cytosol] + Maltose [extracellular space] => ADP [cytosol] + H+ [cytosol] + Maltose [cytosol] + Phosphate [cytosol]
   Genes: WP_060931495.1 and WP_060931496.1 and WP_060931892.1

42. Maltohexaose transport via ABC system
   ATP [cytosol] + H2O [cytosol] + Maltohexaose [extracellular space] => ADP [cytosol] + H+ [cytosol] + Maltohexaose [cytosol] + Phosphate [cytosol]

43. MAN1P transport inout via proton symport
   H+ [extracellular space] + D-Mannose 1-phosphate [extracellular space] <=> H+ [cytosol] + D-Mannose 1-phosphate [cytosol]

44. MAN6P transport inout via proton symport
   H+ [extracellular space] + D-Mannose 6-phosphate [extracellular space] <=> H+ [cytosol] + D-Mannose 6-phosphate [cytosol]

45. L-methionine transport via ABC system
   ATP [cytosol] + H2O [cytosol] + L-Methionine [extracellular space] => ADP [cytosol] + H+ [cytosol] + L-Methionine [cytosol] + Phosphate [cytosol]
   Genes: (WP_009444996.1 and WP_060930512.1 and WP_060931097.1) or (WP_009444996.1 and WP_060931096.1 and WP_060931097.1)

46. L methionine R oxide transport via ABC system
   ATP [cytosol] + H2O [cytosol] + L methionine R oxide [extracellular space] => ADP [cytosol] + H+ [cytosol] + Phosphate [cytosol] + L methionine R oxide [cytosol]
   Genes: WP_009444996.1 and WP_060930512.1 and WP_060931097.1

47. Magnesium transport via ABC system, EC 3.6.3.2
   ATP [cytosol] + H2O [cytosol] + Magnesium [extracellular space] => ADP [cytosol] + H+ [cytosol] + Magnesium [cytosol] + Phosphate [cytosol]
   Genes: WP_060931302.1

48. Magnesium transport in/out via permease (no H+)
   Magnesium [extracellular space] => Magnesium [cytosol]
   Genes: WP_009444718.1

49. Manganese transport via ABC system, EC 3.6.3.35
   ATP [cytosol] + H2O [cytosol] + Mn2+ [extracellular space] => ADP [cytosol] + H+ [cytosol] + Mn2+ [cytosol] + Phosphate [cytosol]
   Genes: WP_060930274.1 and WP_060930275.1 and WP_060930276.1 and WP_082749771.1

50. Molybdate transport via ABC system, EC 3.6.3.29
   ATP [cytosol] + H2O [cytosol] + Molybdate [extracellular space] => ADP [cytosol] + H+ [cytosol] + Molybdate [cytosol] + Phosphate [cytosol]
   Genes: WP_060931888.1

51. Nitrate transport in via proton symport
   H+ [extracellular space] + Nitrate [extracellular space] => H+ [cytosol] + Nitrate [cytosol]

52. O-antigen unit (O5) translocase
   H+ [periplasm] + Undecaprenyl diphosphate galactose-rhamnose-mannose-abequose-acetyl [cytosol] => H+ [cytosol] + Undecaprenyl diphosphate galactose-rhamnose-mannose-abequose-acetyl [periplasm]

53. O-antigen unit (O5) translocase
   Undecaprenyl diphosphate galactose-rhamnose-mannose-abequose-acetyl [periplasm] => Undecaprenyl diphosphate galactose-rhamnose-mannose-abequose-acetyl [extracellular space]

54. Octadecanoate transport via proton symport
   H+ [periplasm] + Octadecanoate (n-C18:0) [periplasm] => H+ [cytosol] + Octadecanoate (n-C18:0) [cytosol]

55. Octadecenoate transport via proton symport
   H+ [periplasm] + Octadecenoate (n-C18:1) [periplasm] => H+ [cytosol] + Octadecenoate (n-C18:1) [cytosol]

56. Pdima translocase
   Phthiocerol dimycocerosate A (Mtb) [cytosol] => Phthiocerol dimycocerosate A (Mtb) [extracellular space]

57. Phosphate transport in/out via three Na+ symporter
   3 Sodium [extracellular space] + Phosphate [extracellular space] => 3 Sodium [cytosol] + Phosphate [cytosol]
   Genes: WP_060932006.1

58. Putrescine transport via ABC system, EC 3.6.3.31
   ATP [cytosol] + H2O [cytosol] + Putrescine [extracellular space] => ADP [cytosol] + H+ [cytosol] + Phosphate [cytosol] + Putrescine [cytosol]
   Genes: WP_060930135.1 and WP_060930136.1 and WP_060930137.1 and WP_060930138.1

59. Nicotinamide riboside transport into periplasm
   N Ribosylnicotinamide C11H15N2O5 [extracellular space] => N Ribosylnicotinamide C11H15N2O5 [periplasm]

60. Nicotinamide riboside transport
   N Ribosylnicotinamide C11H15N2O5 [periplasm] => N Ribosylnicotinamide C11H15N2O5 [cytosol]

61. Ferredoxin:NAD oxidoreductase ( 2 protons traslocation)
   3 H+ [cytosol] + NAD+ [cytosol] + Ferredoxin (reduced form 4:2) [cytosol] => NADH [cytosol] + 2 H+ [extracellular space] + Ferredoxin (oxidized form 4:2) [cytosol]
   Genes: WP_009446382.1 and WP_009446383.1 and WP_060931695.1 and WP_060931696.1 and WP_060931697.1 and WP_060931698.1

62. Sulfate transport in via proton symport
   H+ [extracellular space] + Sulfate [extracellular space] => H+ [cytosol] + Sulfate [cytosol]
   Genes: WP_060931890.1

63. Sulfur diffusion
   Sulfur [extracellular space] <=> Sulfur [cytosol]
   Genes: none (spontaneous)

64. Sucrose transport via PEP:Pyr PTS
   Phosphoenolpyruvate [cytosol] + Sucrose [extracellular space] => Pyruvate [cytosol] + Sucrose 6-phosphate [cytosol]
   Genes: WP_060930117.1 and WP_060932271.1 and WP_060932279.1

65. Tartrate/succinate antiporter
   Succinate [cytosol] + L-tartrate [extracellular space] <=> L-tartrate [cytosol] + Succinate [extracellular space]

66. Tetradecanoate transport via proton symport
   H+ [periplasm] + Tetradecanoate (n-C14:0) [periplasm] => H+ [cytosol] + Tetradecanoate (n-C14:0) [cytosol]

67. UMP transport in via proton symport
   H+ [extracellular space] + UMP [extracellular space] <=> H+ [cytosol] + UMP [cytosol]

68. Urate permease
   H+ [extracellular space] + Urate [extracellular space] <=> H+ [cytosol] + Urate [cytosol]

69. L valine reversible transport via proton symport
   H+ [extracellular space] + L-Valine [extracellular space] <=> H+ [cytosol] + L-Valine [cytosol]
   Genes: WP_060930324.1 or (WP_060930305.1 and WP_060930306.1)

70. Xanthine transport in via proton symport
   H+ [extracellular space] + Xanthine [extracellular space] => H+ [cytosol] + Xanthine [cytosol]
   Genes: WP_060930128.1 or WP_060932372.1

71. Xylotriose ABC transport
   ATP [cytosol] + H2O [cytosol] + Xylotriose [extracellular space] => ADP [cytosol] + H+ [cytosol] + Phosphate [cytosol] + Xylotriose [cytosol]

72. Xylobiose ABC transport
   ATP [cytosol] + H2O [cytosol] + Xylobiose [extracellular space] => ADP [cytosol] + H+ [cytosol] + Phosphate [cytosol] + Xylobiose [cytosol]

73. Cobalt transport via ABC system
   ATP [cytosol] + H2O [cytosol] + Co2+ [extracellular space] => ADP [cytosol] + Co2+ [cytosol] + H+ [cytosol] + Phosphate [cytosol]
   Genes: (WP_060931207.1 and WP_060931208.1 and WP_060931209.1) or (WP_060931422.1 and WP_060931423.1 and WP_060931425.1)

74. Cobalt (Co+2) transport via diffusion (extracellular to cytoplasm)
   Co2+ [cytosol] <=> Co2+ [extracellular space]

75. Copper transport via ABC system, EC 3.6.3.4
   ATP [cytosol] + H2O [cytosol] + Cu2+ [extracellular space] => ADP [cytosol] + Cu2+ [cytosol] + H+ [cytosol] + Phosphate [cytosol]

76. Copper export via ATPase, EC 3.6.3.4
   ATP [cytosol] + Cu2+ [cytosol] + H2O [cytosol] => ADP [cytosol] + H+ [cytosol] + Phosphate [cytosol] + Cu2+ [extracellular space]
   Genes: WP_060930785.1 or WP_060931797.1